One subsystem of AGORA2 Shigella flexneri 2850 71, a genome-scale metabolic model of Shigella flexneri 2850 71, version 2.01: 9 reactions and 11 genes.

1. Alanine Racemase, EC 5.1.1.1
   L-alanine ⇌ D-alanine  (cytosol)
   Genes: 766158.3.1379.peg or 766158.3.3860.peg
   Rhea 20252; KEGG R00401; MetaNetX MNXR95693

2. D-alanine--D-alanine ligase (EC 6.3.2.4)
   2 D-alanine + ATP → ADP + D-Alanyl-D-alanine + H+ + phosphate  (cytosol)
   MetaNetX MNXR614

3. D-Amino acid dehydrogenase, EC 1.4.99.1
   D-alanine + FAD + H2O → FADH2 + Ammonium + Pyruvate  (cytosol)
   Genes: BE84_RS06980
   MetaNetX MNXR82105

4. Argininosuccinate Lyase, EC 4.3.2.1
   N(omega)-(L-Arginino)succinate ⇌ L-arginine + Fumarate  (cytosol)
   Genes: 766158.3.1329_25.peg or 766158.3.4040_26.peg
   Rhea 24023; KEGG R01086; MetaNetX MNXR95948

5. Argininosuccinate Synthase, EC 6.3.4.5
   L-aspartate + ATP + L-citrulline → AMP + N(omega)-(L-Arginino)succinate + H+ + Diphosphate  (cytosol)
   Genes: 766158.3.3686_23.peg
   Rhea 10935; KEGG R01954; MetaNetX MNXR95949

6. Asparagine Synthase (Glutamine-Hydrolysing), EC 6.3.5.4
   L-aspartate + ATP + L-glutamine + H2O → AMP + L-asparagine + L-glutamate + H+ + Diphosphate  (cytosol)
   Genes: 766158.3.601_11.peg
   Rhea 12231; KEGG R00578; MetaNetX MNXR96059

7. L-Asparagine Amidohydrolase / Cyanoamino Acid Metabolism / Nitrogen Metabolism Ec:3.5.1.1 Ec:3.5.1.38
   L-asparagine + H2O → L-aspartate + Ammonium  (cytosol)
   Genes: 766158.3.1714_16.peg or 766158.3.3455_15.peg
   MetaNetX MNXR81754

8. asparagine synthetase, EC 6.3.1.1
   L-aspartate + ATP + Ammonium → AMP + L-asparagine + H+ + Diphosphate  (cytosol)
   Genes: 766158.3.4256.peg
   MetaNetX MNXR81756

9. L-aspartase, EC 4.3.1.1
   L-aspartate → Fumarate + Ammonium  (cytosol)
   Genes: BE84_RS25170
   Rhea 16604; KEGG R00490; MetaNetX MNXR96099

Subsystem: Alanine and aspartate metabolism